A KEGG organism pathway
Organism: Cylindrospermum stagnale (Prokaryotes > Bacteria > Cyanobacteriota > Cylindrospermum)
Projected from a reference pathway through KEGG orthologs, so not all of it need apply to this organism.

## Reaction sequence 1
1) Sulfate => Adenylyl sulfate. ATP + Sulfate <=> Diphosphate + Adenylyl sulfate (R00529, EC 2.7.7.4). Catalysed by sulfate adenylyltransferase: Cylst_3463.
2) Adenylyl sulfate => 3'-Phosphoadenylyl sulfate. ATP + Adenylyl sulfate <=> ADP + 3'-Phosphoadenylyl sulfate (R00509, EC 2.7.1.25). Catalysed by adenylylsulfate kinase: Cylst_4467, Cylst_6665.
3) 3'-Phosphoadenylyl sulfate => Sulfite. Thioredoxin + 3'-Phosphoadenylyl sulfate <=> Thioredoxin disulfide + Sulfite + Adenosine 3',5'-bisphosphate (R02021, EC 1.8.4.8). Catalysed by phosphoadenosine phosphosulfate reductase: Cylst_3237.
4) Sulfite => Hydrogen sulfide. Hydrogen sulfide + 6 Oxidized ferredoxin + 3 H2O <=> Sulfite + 6 Reduced ferredoxin + 6 H+ (R00859, EC 1.8.7.1). Catalysed by sulfite reductase (ferredoxin): Cylst_5302.

## Further reactions
- Hydrogen sulfide => L-Cysteine. O-Acetyl-L-serine + Hydrogen sulfide <=> L-Cysteine + Acetate (R00897, EC 2.5.1.47). Catalysed by cysteine synthase: Cylst_0416, Cylst_2708, Cylst_3141, Cylst_5496.

This pathway is Sulfur cycle - Cylindrospermum stagnale.
KEGG pathway csg01320
Class: Pathway map

## Modules complete in this genome
- Cysteine biosynthesis, serine => cysteine (M00021)
- Assimilatory sulfate reduction, sulfate => H2S (M00176)
